Valine, leucine and isoleucine degradation - Acinetobacter baumannii TYTH-1
KEGG pathway abh00280
Organism: Acinetobacter baumannii TYTH-1 (Prokaryotes > Bacteria > other Gammaproteobacteria > Acinetobacter)
Derived from the reference map by orthology, which does not show that the pathway is active here.
Class: Metabolism > Amino acid metabolism

Leucine degradation, leucine => acetoacetate + acetyl-CoA (module M00036, partly present):
(1) L-Leucine <=> 4-Methyl-2-oxopentanoate. L-Leucine + 2-Oxoglutarate <=> 4-Methyl-2-oxopentanoate + L-Glutamate (R01090, EC 2.6.1.42). Catalysed by branched-chain amino acid aminotransferase: M3Q_3392.
(2) 4-Methyl-2-oxopentanoate + Enzyme N6-(lipoyl)lysine => [Dihydrolipoyllysine-residue (2-methylpropanoyl)transferase] S-(3-methylbutanoyl)dihydrolipoyllysine. Reaction R07601 then R07602. No gene is listed for this step.
(3) [Dihydrolipoyllysine-residue (2-methylpropanoyl)transferase] S-(3-methylbutanoyl)dihydrolipoyllysine => 3-Methylbutanoyl-CoA + Enzyme N6-(dihydrolipoyl)lysine. Reaction R04097. No gene is listed for this step.
(4) Enzyme N6-(dihydrolipoyl)lysine => Enzyme N6-(lipoyl)lysine. Enzyme N6-(dihydrolipoyl)lysine + NAD+ <=> Enzyme N6-(lipoyl)lysine + NADH + H+ (R07618, EC 1.8.1.4). Catalysed by dihydrolipoyl dehydrogenase: M3Q_2089, M3Q_3186, M3Q_3313, M3Q_3418.
(5) From the product of step 3: 3-Methylbutanoyl-CoA => 3-Methylcrotonyl-CoA. 3-Methylbutanoyl-CoA + FAD <=> 3-Methylcrotonyl-CoA + FADH2 (R04095, EC 1.3.8.4, 1.3.8.7). Catalysed by acyl-CoA dehydrogenase: M3Q_2019, M3Q_2293, M3Q_2331, M3Q_3444; isovaleryl-CoA dehydrogenase: M3Q_1767.
(6) 3-Methylcrotonyl-CoA => 3-Methylglutaconyl-CoA. ATP + 3-Methylcrotonyl-CoA + HCO3- <=> ADP + Orthophosphate + 3-Methylglutaconyl-CoA (R04138, EC 6.4.1.4). Catalysed by 3-methylcrotonyl-CoA carboxylase alpha subunit: M3Q_1764; 3-methylcrotonyl-CoA carboxylase beta subunit: M3Q_1766.
(7) 3-Methylglutaconyl-CoA <=> (S)-3-Hydroxy-3-methylglutaryl-CoA. (S)-3-Hydroxy-3-methylglutaryl-CoA <=> 3-Methylglutaconyl-CoA + H2O (R02085, EC 4.2.1.18). Catalysed by methylglutaconyl-CoA hydratase: M3Q_1765.
(8) (S)-3-Hydroxy-3-methylglutaryl-CoA => Acetoacetate. (S)-3-Hydroxy-3-methylglutaryl-CoA <=> Acetyl-CoA + Acetoacetate (R01360, EC 4.1.3.4). Catalysed by hydroxymethylglutaryl-CoA lyase: M3Q_1763.

Further reactions:
  Propanoyl-CoA => (S)-Methylmalonyl-CoA. ATP + Propanoyl-CoA + HCO3- <=> ADP + Orthophosphate + (S)-Methylmalonyl-CoA (R01859, EC 6.4.1.3). Catalysed by acetyl-CoA/propionyl-CoA/long-chain acyl-CoA carboxylase, biotin carboxylase, biotin carboxyl carrier protein: M3Q_1642.
  (S)-2-Methylbutanoyl-CoA => 2-Methylbut-2-enoyl-CoA. (S)-2-Methylbutanoyl-CoA + Acceptor <=> 2-Methylbut-2-enoyl-CoA + Reduced acceptor (R03172, EC 1.3.8.1, 1.3.8.7). Catalysed by butyryl-CoA dehydrogenase: M3Q_338; acyl-CoA dehydrogenase: M3Q_2019, M3Q_2293, M3Q_2331, M3Q_3444.
  2-Methylbut-2-enoyl-CoA => (2S,3S)-3-Hydroxy-2-methylbutanoyl-CoA. (2S,3S)-3-Hydroxy-2-methylbutanoyl-CoA <=> 2-Methylbut-2-enoyl-CoA + H2O (R04204, EC 4.2.1.17). Catalysed by enoyl-CoA hydratase: M3Q_1702, M3Q_1751, M3Q_339; 3-hydroxyacyl-CoA dehydrogenase / enoyl-CoA hydratase / 3-hydroxybutyryl-CoA epimerase: M3Q_3339; 3-hydroxyacyl-CoA dehydrogenase / enoyl-CoA hydratase / 3-hydroxybutyryl-CoA epimerase / enoyl-CoA isomerase: M3Q_566.
  (2S,3S)-3-Hydroxy-2-methylbutanoyl-CoA <=> 2-Methylacetoacetyl-CoA. (2S,3S)-3-Hydroxy-2-methylbutanoyl-CoA + NAD+ <=> 2-Methylacetoacetyl-CoA + NADH + H+ (R04203, EC 1.1.1.35). Catalysed by 3-hydroxyacyl-CoA dehydrogenase / enoyl-CoA hydratase / 3-hydroxybutyryl-CoA epimerase: M3Q_3339; 3-hydroxyacyl-CoA dehydrogenase / enoyl-CoA hydratase / 3-hydroxybutyryl-CoA epimerase / enoyl-CoA isomerase: M3Q_566.
  2-Methylacetoacetyl-CoA => Propanoyl-CoA + Acetyl-CoA. Propanoyl-CoA + Acetyl-CoA <=> CoA + 2-Methylacetoacetyl-CoA (R00927, EC 2.3.1.16). Catalysed by acetyl-CoA acyltransferase: M3Q_565.
  Acetyl-CoA <=> Acetoacetyl-CoA. 2 Acetyl-CoA <=> CoA + Acetoacetyl-CoA (R00238, EC 2.3.1.16, 2.3.1.9). Catalysed by acetyl-CoA C-acetyltransferase: M3Q_2118, M3Q_2505, M3Q_3329, M3Q_3338; acetyl-CoA acyltransferase: M3Q_565.
  2-Methylpropanoyl-CoA => 2-Methylprop-2-enoyl-CoA. 2-Methylpropanoyl-CoA + Acceptor <=> 2-Methylprop-2-enoyl-CoA + Reduced acceptor (R02661, EC 1.3.8.1, 1.3.8.7). Catalysed by butyryl-CoA dehydrogenase: M3Q_338; acyl-CoA dehydrogenase: M3Q_2019, M3Q_2293, M3Q_2331, M3Q_3444.
  2-Methylprop-2-enoyl-CoA => (S)-3-Hydroxyisobutyryl-CoA. 2-Methylprop-2-enoyl-CoA + H2O <=> (S)-3-Hydroxyisobutyryl-CoA (R04224, EC 4.2.1.17). Catalysed by enoyl-CoA hydratase: M3Q_1702, M3Q_1751, M3Q_339; 3-hydroxyacyl-CoA dehydrogenase / enoyl-CoA hydratase / 3-hydroxybutyryl-CoA epimerase: M3Q_3339; 3-hydroxyacyl-CoA dehydrogenase / enoyl-CoA hydratase / 3-hydroxybutyryl-CoA epimerase / enoyl-CoA isomerase: M3Q_566.
  (S)-3-Hydroxyisobutyrate <=> (S)-Methylmalonate semialdehyde. (S)-3-Hydroxyisobutyrate + NAD+ <=> (S)-Methylmalonate semialdehyde + NADH + H+ (R05066, EC 1.1.1.31). Catalysed by 3-hydroxyisobutyrate dehydrogenase: M3Q_336.
  (S)-Methylmalonate semialdehyde => Methylmalonate. (S)-Methylmalonate semialdehyde + NAD+ + H2O <=> Methylmalonate + NADH + H+ (R03869, EC 1.2.1.3). Catalysed by aldehyde dehydrogenase (NAD+): M3Q_2876.
  3-Methylcrotonyl-CoA <=> 3-Hydroxyisovaleryl-CoA. 3-Hydroxyisovaleryl-CoA <=> 3-Methylcrotonyl-CoA + H2O (R04137, EC 4.2.1.17). Catalysed by enoyl-CoA hydratase: M3Q_1702, M3Q_1751, M3Q_339; 3-hydroxyacyl-CoA dehydrogenase / enoyl-CoA hydratase / 3-hydroxybutyryl-CoA epimerase: M3Q_3339; 3-hydroxyacyl-CoA dehydrogenase / enoyl-CoA hydratase / 3-hydroxybutyryl-CoA epimerase / enoyl-CoA isomerase: M3Q_566.
  Acetoacetate <=> Acetoacetyl-CoA. Succinyl-CoA + Acetoacetate <=> Succinate + Acetoacetyl-CoA (R00410, EC 2.8.3.5). Catalysed by 3-oxoacid CoA-transferase subunit A: M3Q_2121; 3-oxoacid CoA-transferase subunit B: M3Q_2120.
  L-Valine <=> 3-Methyl-2-oxobutanoic acid. L-Valine + 2-Oxoglutarate <=> 3-Methyl-2-oxobutanoic acid + L-Glutamate (R01214, EC 2.6.1.42). Catalysed by branched-chain amino acid aminotransferase: M3Q_3392.
  2-Methyl-3-oxopropanoate => Propanoyl-CoA. 2-Methyl-3-oxopropanoate + CoA + NAD+ <=> Propanoyl-CoA + CO2 + NADH + H+ (R00922, EC 1.2.1.27). Catalysed by malonate-semialdehyde dehydrogenase (acetylating) / methylmalonate-semialdehyde dehydrogenase: M3Q_2705, M3Q_2882, M3Q_335.
  L-Isoleucine <=> (S)-3-Methyl-2-oxopentanoic acid. L-Isoleucine + 2-Oxoglutarate <=> (S)-3-Methyl-2-oxopentanoic acid + L-Glutamate (R02199, EC 2.6.1.42). Catalysed by branched-chain amino acid aminotransferase: M3Q_3392.
  L-3-Aminoisobutanoate <=> (S)-Methylmalonate semialdehyde. L-Alanine + (S)-Methylmalonate semialdehyde <=> Pyruvate + L-3-Aminoisobutanoate (R04187, EC 2.6.1.18). Catalysed by beta-alanine--pyruvate transaminase: M3Q_2706.
